AGORA2 Escherichia coli P0302308 3: Nucleotide interconversion
Organism: Escherichia coli P0302308 3
73 reactions and 46 genes.

1. Adenylate Kinase, EC 2.7.4.3
   AMP + ATP <-> 2 ADP  (cytosol)
   Genes: 1116155.3.794_17.peg

2. adenylate kinase (Inorganic triphosphate), EC 2.7.4.3
   AMP + triphosphate(5-) <-> ADP + Diphosphate  (cytosol)
   Genes: ECP03023083_RS04065

3. Adentylate Kinase (GTP), EC 2.7.4.10, 2.7.4.4
   AMP + GTP <-> ADP + GDP  (cytosol)
   Genes: 1116155.3.794_17.peg

4. Adenylate Cyclase, EC 4.6.1.1
   ATP -> 3,5-cyclic AMP(1-) + Diphosphate  (cytosol)
   Genes: (ECP03023083_RS18645 or ECP03023083_RS22740) or (ECP03023083_RS18645 or ECP03023083_RS22740)

5. ADPribose Diphosphatase, EC 3.6.1.13
   ADPribose + H2O -> AMP + 2 H+ + alpha-D-Ribose 5-phosphate  (cytosol)
   Genes: ECP03023083_RS18540

6. AMP nucleosidase, EC 3.2.2.4
   AMP + H2O -> Adenine + alpha-D-Ribose 5-phosphate  (cytosol)
   Genes: ECP03023083_RS12615

7. adenine deaminase, EC 3.5.4.2
   Adenine + H2O + H+ -> Hypoxanthine + Ammonium  (cytosol)
   Genes: ECP03023083_RS21705

8. hypoxanthine dehydrogenase, EC 1.17.1.4
   H2O + Hypoxanthine + NAD+ -> H+ + NADH + Xanthine  (cytosol)
   Genes: ECP03023083_RS03105 or ECP03023083_RS17330 or ECP03023083_RS17335 or ECP03023083_RS17340

9. Purine-Nucleoside Phosphorylase (Xanthosine), EC 2.4.2.-, 2.4.2.1
   phosphate + xanthosine <-> alpha-D-Ribose 1-phosphate + Xanthine  (cytosol)
   Genes: ECP03023083_RS26165

10. Purine-Nucleoside Phosphorylase (Adenosine), EC 2.4.2.1
   Adenosine + phosphate <-> Adenine + alpha-D-Ribose 1-phosphate  (cytosol)
   Genes: ECP03023083_RS26165

11. Ap4A hydrolase, EC 3.6.1.41
   P(1),P(4)-bis(5-adenosyl) tetraphosphate(4-) + H2O -> 2 ADP + 2 H+  (cytosol)
   Genes: ECP03023083_RS01605

12. 3, 5-Bisphosphate Nucleotidase, EC 3.1.3.7, 3.1.3.97
   H2O + adenosine 3,5-bismonophosphate(4-) -> AMP + phosphate  (cytosol)
   Genes: ECP03023083_RS24995

13. ATPcytidine 5-Phosphotransferase, EC 2.7.1.213, 2.7.1.48
   ATP + Cytidine -> ADP + CMP + H+  (cytosol)
   Genes: ECP03023083_RS13070

14. cytidine kinase (GTP), EC 2.7.1.213, 2.7.1.48
   Cytidine + GTP -> CMP + GDP + H+  (cytosol)
   Genes: ECP03023083_RS13070

15. Cytidylate Kinase (CMP), EC 2.7.4.14, 2.7.4.25
   ATP + CMP <-> ADP + CDP  (cytosol)
   Genes: ECP03023083_RS06735

16. adenylate kinase (CTP)
   AMP + CTP <-> ADP + CDP  (cytosol)
   Genes: 1116155.3.794_17.peg

17. Nucleoside-Diphosphate Kinase (ATP:CDP), EC 2.7.4.6
   ATP + CDP <-> ADP + CTP  (cytosol)
   Genes: ECP03023083_RS15465

18. dCTP deaminase, EC 3.5.4.13
   CTP + H2O + H+ -> Ammonium + UTP  (cytosol)
   Genes: ECP03023083_RS13065

19. CTP Synthase (NH3), EC 6.3.4.2
   ATP + Ammonium + UTP -> ADP + CTP + 2 H+ + phosphate  (cytosol)
   Genes: ECP03023083_RS16815

20. ribonucleoside-triphosphate reductase (CTP), EC 1.17.4.2
   CTP + Reduced thioredoxin -> dCTP + H2O + Oxidized thioredoxin  (cytosol)
   Genes: ECP03023083_RS25095

21. adenylate kinase (dCTP)
   AMP + dCTP <-> ADP + dCDP  (cytosol)
   Genes: 1116155.3.794_17.peg

22. Cytidylate Kinase (dCMP), EC 2.7.4.13, 2.7.4.14, 2.7.4.25
   ATP + dCMP <-> ADP + dCDP  (cytosol)
   Genes: ECP03023083_RS06735

23. Nucleoside-Diphosphate Kinase (ATP:dCDP), EC 2.7.4.6
   ATP + dCDP <-> ADP + dCTP  (cytosol)
   Genes: ECP03023083_RS15465

24. dCTP deaminase, EC 3.5.4.13
   dCTP + H2O + H+ -> dUTP + Ammonium  (cytosol)
   Genes: ECP03023083_RS13065

25. adenylate kinase (dUTP)
   AMP + dUTP <-> ADP + dUDP  (cytosol)
   Genes: 1116155.3.794_17.peg

26. Nucleoside-Diphosphate Kinase (ATP:dUDP), EC 2.7.4.6
   ATP + dUDP <-> ADP + dUTP  (cytosol)
   Genes: ECP03023083_RS15465

27. UTPcytidine 5-phosphotransferase, EC 2.7.1.48
   Cytidine + UTP -> CMP + H+ + UDP  (cytosol)
   Genes: ECP03023083_RS13070

28. Nucleoside-Diphosphate Kinase (ATP:UDP), EC 2.7.4.6
   ATP + UDP <-> ADP + UTP  (cytosol)
   Genes: 1116155.3.3051_16.peg

29. ribonucleoside-triphosphate reductase (UTP), EC 1.17.4.2
   Reduced thioredoxin + UTP -> dUTP + H2O + Oxidized thioredoxin  (cytosol)
   Genes: ECP03023083_RS25095

30. Uridine triphosphate:AMP phosphotransferase, EC 2.7.4.10
   AMP + UTP <-> ADP + UDP  (cytosol)
   Genes: 1116155.3.794_17.peg

31. Ribonucleoside-Diphosphate Reductase (CDP), EC 1.17.4.1
   CDP + Reduced thioredoxin -> dCDP + H2O + Oxidized thioredoxin  (cytosol)
   Genes: ECP03023083_RS13915 or (ECP03023083_RS16250 and ECP03023083_RS16245 and ECP03023083_RS16240) or ECP03023083_RS13910

32. Deoxyguanylate Kinase (dGMP:ATP), EC 2.7.4.12, 2.7.4.13, 2.7.4.8
   ATP + dGMP <-> ADP + dGDP  (cytosol)
   Genes: ECP03023083_RS21600 or ECP03023083_RS24205

33. adenylate kinase (dGTP)
   AMP + dGTP <-> ADP + dGDP  (cytosol)
   Genes: 1116155.3.794_17.peg

34. Nucleoside-Diphosphate Kinase (ATP:dGDP), EC 2.7.4.6
   ATP + dGDP <-> ADP + dGTP  (cytosol)
   Genes: ECP03023083_RS15465

35. Deoxyuridine Kinase (ATP:Deoxyuridine), EC 2.7.1.145, 2.7.1.21
   ATP + Deoxyuridine -> ADP + dUMP + H+  (cytosol)
   Genes: ECP03023083_RS08935

36. Thymidylate Synthase, EC 2.1.1.45
   dUMP + 5,10-Methylenetetrahydrofolate -> 7,8-Dihydrofolate + dTMP  (cytosol)
   Genes: 1116155.3.3382_20.peg

37. DTMP Kinase, EC 2.7.4.12, 2.7.4.13, 2.7.4.9
   ATP + dTMP -> ADP + dTDP  (cytosol)
   Genes: ECP03023083_RS08295

38. adenylate kinase (dTTP)
   AMP + dTTP <-> ADP + dTDP  (cytosol)
   Genes: 1116155.3.794_17.peg

39. Nucleoside-Diphosphate Kinase (ATP:dTDP), EC 2.7.4.6
   ATP + dTDP <-> ADP + dTTP  (cytosol)
   Genes: ECP03023083_RS15465

40. Deoxyuridine Phosphorylase, EC 2.4.2.1, 2.4.2.2, 2.4.2.3, 2.4.2.4
   Deoxyuridine + phosphate <-> 2-Deoxy-D-ribose 1-phosphate + uracil  (cytosol)
   Genes: ECP03023083_RS26165

41. guanosine-5-triphosphate,3-diphosphate diphosphatase, EC 3.6.1.40
   Guanosine 3-diphosphate 5-triphosphate + H2O -> H+ + phosphate + Guanosine 3,5-bis(diphosphate)  (cytosol)
   Genes: ECP03023083_RS22595

42. guanosine-3,5-bis(diphosphate) 3-diphosphatase, EC 3.1.7.2
   H2O + Guanosine 3,5-bis(diphosphate) -> GDP + Diphosphate  (cytosol)
   Genes: ECP03023083_RS21610 or ECP03023083_RS16835

43. Inosine hydrolase, EC 3.2.2.8
   H2O + Inosine -> Hypoxanthine + D-ribose  (cytosol)
   Genes: ECP03023083_RS13560 or ECP03023083_RS01480

44. Nucleoside-Diphosphate Kinase (ATP:GDP), EC 2.7.4.6
   ATP + GDP <-> ADP + GTP  (cytosol)
   Genes: ECP03023083_RS15465

45. 5-Nucleotidase (dAMP), EC 3.1.3.5, 3.1.3.89
   dAMP(2-) + H2O -> 2-deoxyadenosine + phosphate  (cytosol)
   Genes: ECP03023083_RS04095

46. Deoxyadenosine Deaminase, EC 3.5.4.4
   2-deoxyadenosine + H2O + H+ -> Deoxyinosine + Ammonium  (cytosol)
   Genes: ECP03023083_RS11460

47. 5-Nucleotidase (AMP), EC 3.1.3.5
   AMP + H2O -> Adenosine + phosphate  (cytosol)
   Genes: ECP03023083_RS04095

48. 5-Nucleotidase (dGMP), EC 3.1.3.5, 3.1.3.89
   dGMP + H2O -> Deoxyguanosine + phosphate  (cytosol)
   Genes: ECP03023083_RS04095

49. Ribonucleoside-Diphosphate Reductase (ADP), EC 1.17.4.1
   ADP + Reduced thioredoxin -> dADP + H2O + Oxidized thioredoxin  (cytosol)
   Genes: ECP03023083_RS13915 or (ECP03023083_RS16240 and ECP03023083_RS16245 and ECP03023083_RS16250) or ECP03023083_RS13910

50. adenylate kinase (dATP)
   AMP + dATP <-> ADP + dADP  (cytosol)
   Genes: 1116155.3.794_17.peg

51. guanylate kinase (GMPdATP), EC 2.7.4.8
   dATP + GMP <-> dADP + GDP  (cytosol)
   Genes: ECP03023083_RS24205 or ECP03023083_RS21600

52. Nucleoside-Diphosphate Kinase (ATP:dADP), EC 2.7.4.6
   ATP + dADP <-> ADP + dATP  (cytosol)
   Genes: ECP03023083_RS15465

53. ATP:AMP Phosphotransferase Ec:2.7.4.11
   ATP + dAMP(2-) <-> ADP + dADP  (cytosol)
   Genes: ECP03023083_RS04065

54. Ribonucleoside-Diphosphate Reductase (GDP), EC 1.17.4.1
   GDP + Reduced thioredoxin -> dGDP + H2O + Oxidized thioredoxin  (cytosol)
   Genes: ECP03023083_RS13915 or (ECP03023083_RS16240 and ECP03023083_RS16245 and ECP03023083_RS16250) or ECP03023083_RS13910

55. Ribonucleoside-Diphosphate Reductase (UDP), EC 1.17.4.1
   Reduced thioredoxin + UDP -> dUDP + H2O + Oxidized thioredoxin  (cytosol)
   Genes: ECP03023083_RS13915 or (ECP03023083_RS16250 and ECP03023083_RS16245 and ECP03023083_RS16240) or ECP03023083_RS13910

56. ribonucleoside-triphosphate reductase (ATP), EC 1.17.4.2
   ATP + Reduced thioredoxin -> dATP + H2O + Oxidized thioredoxin  (cytosol)
   Genes: ECP03023083_RS25095

57. ribonucleoside-triphosphate reductase (GTP), EC 1.17.4.2
   GTP + Reduced thioredoxin -> dGTP + H2O + Oxidized thioredoxin  (cytosol)
   Genes: ECP03023083_RS25095

58. Sulfate Adenylyltransferase, EC 2.7.7.4
   ATP + H+ + sulfate -> 5-adenylyl sulfate(2-) + Diphosphate  (cytosol)
   Genes: 1116155.3.3291_9.peg or 1116155.3.3292_10.peg

59. Adenylyl-Sulfate Kinase, EC 2.7.1.25
   5-adenylyl sulfate(2-) + ATP -> ADP + H+ + Phosphoadenosine phosphosulfate  (cytosol)
   Genes: 1116155.3.3290.peg

60. Thymidine Kinase (ATP:Thymidine), EC 2.7.1.145, 2.7.1.21
   ATP + Thymidine -> ADP + dTMP + H+  (cytosol)
   Genes: ECP03023083_RS08935

61. UMP Kinase, EC 2.7.4.14, 2.7.4.22, 2.7.4.4
   ATP + UMP <-> ADP + UDP  (cytosol)

62. Adenylosuccinate Synthase, EC 6.3.4.4
   L-aspartate + GTP + IMP -> N6-(1,2-Dicarboxyethyl)-AMP + GDP + 2 H+ + phosphate  (cytosol)
   Genes: 1116155.3.4904.peg

63. ITPcytidine 5-phosphotransferase, EC 2.7.4.14
   Cytidine + ITP(3-) -> CMP + H+ + IDP(3-)  (cytosol)
   Genes: ECP03023083_RS06735

64. Nucleoside-Diphosphate Kinase (ATP:IDP), EC 2.7.4.6
   ATP + IDP(3-) <-> ADP + ITP(3-)  (cytosol)
   Genes: ECP03023083_RS15465

65. Guanylate Kinase (GMP:ATP), EC 2.7.4.8
   ATP + GMP <-> ADP + GDP  (cytosol)
   Genes: ECP03023083_RS24205 or ECP03023083_RS21600

66. GMP Reductase, EC 1.7.1.7
   GMP + 2 H+ + NADPH -> IMP + NADP+ + Ammonium  (cytosol)
   Genes: 1116155.3.360.peg

67. IMP Dehydrogenase, EC 1.1.1.205
   H2O + IMP + NAD+ -> H+ + NADH + Xanthosine 5-phosphate  (cytosol)
   Genes: 1116155.3.3039_19.peg

68. GMP Synthase, EC 6.3.5.2
   ATP + L-glutamine + H2O + Xanthosine 5-phosphate -> AMP + L-glutamate + GMP + 2 H+ + Diphosphate  (cytosol)
   Genes: 1116155.3.3040_17.peg

69. 5-Nucleotidase (GMP), EC 3.1.3.5
   GMP + H2O -> Guanosine + phosphate  (cytosol)
   Genes: ECP03023083_RS04095

70. Guanosine ribohydrolase, EC 3.2.2.1
   Guanosine + H2O -> Guanine + D-ribose  (cytosol)
   Genes: ECP03023083_RS13560 or ECP03023083_RS01480

71. guanosine kinase, EC 2.7.1.73
   ATP + Guanosine -> ADP + GMP + H+  (cytosol)
   Genes: ECP03023083_RS04080

72. 5-Nucleotidase (XMP), EC 3.1.3.5
   H2O + Xanthosine 5-phosphate -> phosphate + xanthosine  (cytosol)
   Genes: ECP03023083_RS04095

73. Xanthosine hydrolase, EC 3.2.2.8
   H2O + xanthosine -> D-ribose + Xanthine  (cytosol)
   Genes: ECP03023083_RS13560 or ECP03023083_RS01480

Genes: ECP03023083_RS21705, 1116155.3.794_17.peg, ECP03023083_RS04065, ECP03023083_RS18645, ECP03023083_RS22740, ECP03023083_RS18540, 1116155.3.3290.peg, 1116155.3.4904.peg, ECP03023083_RS12615, ECP03023083_RS01605, ECP03023083_RS24995, ECP03023083_RS16815, ECP03023083_RS13070, ECP03023083_RS06735, ECP03023083_RS11460, ECP03023083_RS13065, ECP03023083_RS21600, ECP03023083_RS24205, ECP03023083_RS08295, ECP03023083_RS08935, ECP03023083_RS26165, 1116155.3.360.peg, 1116155.3.3040_17.peg, ECP03023083_RS13560, ECP03023083_RS01480, ECP03023083_RS04080, ECP03023083_RS22595, ECP03023083_RS03105, ECP03023083_RS17330, ECP03023083_RS17335, ECP03023083_RS17340, 1116155.3.3039_19.peg, ECP03023083_RS15465, 1116155.3.3051_16.peg, ECP03023083_RS04095, ECP03023083_RS21610, ECP03023083_RS16835, ECP03023083_RS13915, ECP03023083_RS16240, ECP03023083_RS16245, ECP03023083_RS16250, ECP03023083_RS13910, ECP03023083_RS25095, 1116155.3.3291_9.peg, 1116155.3.3292_10.peg, 1116155.3.3382_20.peg